A KEGG organism pathway
Organism: Rhizobium gallicum bv. gallicum (Prokaryotes > Bacteria > Alphaproteobacteria > Rhizobium) (part 1 of 9)
The steps and any description are KEGG's general ones. This genome's genes are matched to them by orthology.

## Reaction sequence 1
1) Acetyl-[acyl-carrier protein] + Malonyl-[acyl-carrier protein] <=> Acetoacetyl-[acp]. Acetyl-[acyl-carrier protein] + Malonyl-[acyl-carrier protein] <=> Acetoacetyl-[acp] + CO2 + Acyl-carrier protein (R04355, EC 2.3.1.179, 2.3.1.41). Catalysed by 3-oxoacyl-[acyl-carrier-protein] synthase I: fabB (RGR602_CH00150), RGR602_PC01407; 3-oxoacyl-[acyl-carrier-protein] synthase II: fabF-1 (RGR602_CH00306), fabF-2 (RGR602_CH01340), fabF-3 (RGR602_CH02265), RGR602_CH02266.
2) Acetoacetyl-[acp] <=> (3R)-3-Hydroxybutanoyl-[acyl-carrier protein]. (3R)-3-Hydroxybutanoyl-[acyl-carrier protein] + NADP+ <=> Acetoacetyl-[acp] + NADPH + H+ (R04533, EC 1.1.1.100). Catalysed by 3-oxoacyl-[acyl-carrier protein] reductase: RGR602_CH01228, nodG (RGR602_CH01338), RGR602_CH02990, RGR602_CH03785, fabG-4 (RGR602_PC00081), RGR602_PC00333, RGR602_PC00889, RGR602_PC02030.
3) (3R)-3-Hydroxybutanoyl-[acyl-carrier protein] <=> But-2-enoyl-[acyl-carrier protein]. (3R)-3-Hydroxybutanoyl-[acyl-carrier protein] <=> But-2-enoyl-[acyl-carrier protein] + H2O (R04428, EC 4.2.1.59). Catalysed by 3-hydroxyacyl-[acyl-carrier protein] dehydratase / trans-2-decenoyl-[acyl-carrier protein] isomerase: fabA (RGR602_CH00151); 3-hydroxyacyl-[acyl-carrier-protein] dehydratase: fabZ-1 (RGR602_CH01814), fabZ-2 (RGR602_CH02267).
4) But-2-enoyl-[acyl-carrier protein] <=> Butyryl-[acp]. Butyryl-[acp] + NAD+ <=> But-2-enoyl-[acyl-carrier protein] + NADH + H+ (R04429, EC 1.3.1.9). Catalysed by enoyl-[acyl-carrier protein] reductase I: fabI-1 (RGR602_CH00149), fabI-2 (RGR602_CH00988). Alternatively: Butyryl-[acp] + NADP+ <=> But-2-enoyl-[acyl-carrier protein] + NADPH + H+ (R04430, EC 1.3.1.10). Catalysed by enoyl-[acyl-carrier protein] reductase I: fabI-1, fabI-2.
5) Butyryl-[acp] + Malonyl-[acyl-carrier protein] <=> 3-Oxohexanoyl-[acp]. Butyryl-[acp] + Malonyl-[acyl-carrier protein] <=> 3-Oxohexanoyl-[acp] + CO2 + Acyl-carrier protein (R04952, EC 2.3.1.179, 2.3.1.41). Catalysed by 3-oxoacyl-[acyl-carrier-protein] synthase I: fabB, RGR602_PC01407; 3-oxoacyl-[acyl-carrier-protein] synthase II: fabF-1, fabF-2, fabF-3, RGR602_CH02266.
6) 3-Oxohexanoyl-[acp] <=> (3R)-3-Hydroxyhexanoyl-[acyl-carrier protein]. (3R)-3-Hydroxyhexanoyl-[acyl-carrier protein] + NADP+ <=> 3-Oxohexanoyl-[acp] + NADPH + H+ (R04953, EC 1.1.1.100). Catalysed by 3-oxoacyl-[acyl-carrier protein] reductase: RGR602_CH01228, nodG, RGR602_CH02990, RGR602_CH03785, fabG-4, RGR602_PC00333, RGR602_PC00889, RGR602_PC02030.
7) (3R)-3-Hydroxyhexanoyl-[acyl-carrier protein] <=> trans-Hex-2-enoyl-[acp]. (3R)-3-Hydroxyhexanoyl-[acyl-carrier protein] <=> trans-Hex-2-enoyl-[acp] + H2O (R04954, EC 4.2.1.59). Catalysed by 3-hydroxyacyl-[acyl-carrier protein] dehydratase / trans-2-decenoyl-[acyl-carrier protein] isomerase: fabA; 3-hydroxyacyl-[acyl-carrier-protein] dehydratase: fabZ-1, fabZ-2.
8) trans-Hex-2-enoyl-[acp] <=> Hexanoyl-[acp]. Hexanoyl-[acp] + NAD+ <=> trans-Hex-2-enoyl-[acp] + NADH + H+ (R04955, EC 1.3.1.9). Catalysed by enoyl-[acyl-carrier protein] reductase I: fabI-1, fabI-2. Alternatively: Hexanoyl-[acp] + NADP+ <=> trans-Hex-2-enoyl-[acp] + NADPH + H+ (R04956, EC 1.3.1.10). Catalysed by enoyl-[acyl-carrier protein] reductase I: fabI-1, fabI-2.
9) Hexanoyl-[acp] + Malonyl-[acyl-carrier protein] <=> 3-Oxooctanoyl-[acp]. Hexanoyl-[acp] + Malonyl-[acyl-carrier protein] <=> 3-Oxooctanoyl-[acp] + CO2 + Acyl-carrier protein (R04957, EC 2.3.1.179, 2.3.1.41). Catalysed by 3-oxoacyl-[acyl-carrier-protein] synthase I: fabB, RGR602_PC01407; 3-oxoacyl-[acyl-carrier-protein] synthase II: fabF-1, fabF-2, fabF-3, RGR602_CH02266.
10) 3-Oxooctanoyl-[acp] <=> (3R)-3-Hydroxyoctanoyl-[acyl-carrier protein]. (3R)-3-Hydroxyoctanoyl-[acyl-carrier protein] + NADP+ <=> 3-Oxooctanoyl-[acp] + NADPH + H+ (R04536, EC 1.1.1.100). Catalysed by 3-oxoacyl-[acyl-carrier protein] reductase: RGR602_CH01228, nodG, RGR602_CH02990, RGR602_CH03785, fabG-4, RGR602_PC00333, RGR602_PC00889, RGR602_PC02030.
11) (3R)-3-Hydroxyoctanoyl-[acyl-carrier protein] <=> trans-Oct-2-enoyl-[acp]. (3R)-3-Hydroxyoctanoyl-[acyl-carrier protein] <=> trans-Oct-2-enoyl-[acp] + H2O (R04537, EC 4.2.1.59). Catalysed by 3-hydroxyacyl-[acyl-carrier protein] dehydratase / trans-2-decenoyl-[acyl-carrier protein] isomerase: fabA; 3-hydroxyacyl-[acyl-carrier-protein] dehydratase: fabZ-1, fabZ-2.
12) trans-Oct-2-enoyl-[acp] <=> Octanoyl-[acp]. Octanoyl-[acp] + NAD+ <=> trans-Oct-2-enoyl-[acp] + NADH + H+ (R04958, EC 1.3.1.9). Catalysed by enoyl-[acyl-carrier protein] reductase I: fabI-1, fabI-2. Alternatively: Octanoyl-[acp] + NADP+ <=> trans-Oct-2-enoyl-[acp] + NADPH + H+ (R04959, EC 1.3.1.10). Catalysed by enoyl-[acyl-carrier protein] reductase I: fabI-1, fabI-2.
13) Octanoyl-[acp] + Malonyl-[acyl-carrier protein] <=> 3-Oxodecanoyl-[acp]. Octanoyl-[acp] + Malonyl-[acyl-carrier protein] <=> 3-Oxodecanoyl-[acp] + CO2 + Acyl-carrier protein (R04960, EC 2.3.1.179, 2.3.1.41). Catalysed by 3-oxoacyl-[acyl-carrier-protein] synthase I: fabB, RGR602_PC01407; 3-oxoacyl-[acyl-carrier-protein] synthase II: fabF-1, fabF-2, fabF-3, RGR602_CH02266.
14) 3-Oxodecanoyl-[acp] <=> (3R)-3-Hydroxydecanoyl-[acyl-carrier protein]. (3R)-3-Hydroxydecanoyl-[acyl-carrier protein] + NADP+ <=> 3-Oxodecanoyl-[acp] + NADPH (R04534, EC 1.1.1.100). Catalysed by 3-oxoacyl-[acyl-carrier protein] reductase: RGR602_CH01228, nodG, RGR602_CH02990, RGR602_CH03785, fabG-4, RGR602_PC00333, RGR602_PC00889, RGR602_PC02030.
15) (3R)-3-Hydroxydecanoyl-[acyl-carrier protein] <=> trans-Dec-2-enoyl-[acp]. (3R)-3-Hydroxydecanoyl-[acyl-carrier protein] <=> trans-Dec-2-enoyl-[acp] + H2O (R04535, EC 4.2.1.59). Catalysed by 3-hydroxyacyl-[acyl-carrier protein] dehydratase / trans-2-decenoyl-[acyl-carrier protein] isomerase: fabA; 3-hydroxyacyl-[acyl-carrier-protein] dehydratase: fabZ-1, fabZ-2.
16) trans-Dec-2-enoyl-[acp] <=> Decanoyl-[acp]. Decanoyl-[acp] + NAD+ <=> trans-Dec-2-enoyl-[acp] + NADH + H+ (R04961, EC 1.3.1.9). Catalysed by enoyl-[acyl-carrier protein] reductase I: fabI-1, fabI-2. Alternatively: Decanoyl-[acp] + NADP+ <=> trans-Dec-2-enoyl-[acp] + NADPH + H+ (R04962, EC 1.3.1.10). Catalysed by enoyl-[acyl-carrier protein] reductase I: fabI-1, fabI-2.
17) Decanoyl-[acp] + Malonyl-[acyl-carrier protein] <=> 3-Oxododecanoyl-[acp]. Decanoyl-[acp] + Malonyl-[acyl-carrier protein] <=> 3-Oxododecanoyl-[acp] + CO2 + Acyl-carrier protein (R04963, EC 2.3.1.179, 2.3.1.41). Catalysed by 3-oxoacyl-[acyl-carrier-protein] synthase I: fabB, RGR602_PC01407; 3-oxoacyl-[acyl-carrier-protein] synthase II: fabF-1, fabF-2, fabF-3, RGR602_CH02266.
18) 3-Oxododecanoyl-[acp] <=> (3R)-3-Hydroxydodecanoyl-[acyl-carrier protein]. (3R)-3-Hydroxydodecanoyl-[acyl-carrier protein] + NADP+ <=> 3-Oxododecanoyl-[acp] + NADPH + H+ (R04964, EC 1.1.1.100). Catalysed by 3-oxoacyl-[acyl-carrier protein] reductase: RGR602_CH01228, nodG, RGR602_CH02990, RGR602_CH03785, fabG-4, RGR602_PC00333, RGR602_PC00889, RGR602_PC02030.
19) (3R)-3-Hydroxydodecanoyl-[acyl-carrier protein] <=> trans-Dodec-2-enoyl-[acp]. (3R)-3-Hydroxydodecanoyl-[acyl-carrier protein] <=> trans-Dodec-2-enoyl-[acp] + H2O (R04965, EC 4.2.1.59). Catalysed by 3-hydroxyacyl-[acyl-carrier protein] dehydratase / trans-2-decenoyl-[acyl-carrier protein] isomerase: fabA; 3-hydroxyacyl-[acyl-carrier-protein] dehydratase: fabZ-1, fabZ-2.
20) trans-Dodec-2-enoyl-[acp] <=> Dodecanoyl-[acyl-carrier protein]. Dodecanoyl-[acyl-carrier protein] + NAD+ <=> trans-Dodec-2-enoyl-[acp] + NADH + H+ (R04724, EC 1.3.1.9). Catalysed by enoyl-[acyl-carrier protein] reductase I: fabI-1, fabI-2. Alternatively: Dodecanoyl-[acyl-carrier protein] + NADP+ <=> trans-Dodec-2-enoyl-[acp] + NADPH + H+ (R04725, EC 1.3.1.10). Catalysed by enoyl-[acyl-carrier protein] reductase I: fabI-1, fabI-2.
21) Dodecanoyl-[acyl-carrier protein] + Malonyl-[acyl-carrier protein] <=> 3-Oxotetradecanoyl-[acp]. Dodecanoyl-[acyl-carrier protein] + Malonyl-[acyl-carrier protein] <=> 3-Oxotetradecanoyl-[acp] + CO2 + Acyl-carrier protein (R04726, EC 2.3.1.179, 2.3.1.41). Catalysed by 3-oxoacyl-[acyl-carrier-protein] synthase I: fabB, RGR602_PC01407; 3-oxoacyl-[acyl-carrier-protein] synthase II: fabF-1, fabF-2, fabF-3, RGR602_CH02266.
22) 3-Oxotetradecanoyl-[acp] <=> (3R)-3-Hydroxytetradecanoyl-[acyl-carrier protein]. (3R)-3-Hydroxytetradecanoyl-[acyl-carrier protein] + NADP+ <=> 3-Oxotetradecanoyl-[acp] + NADPH + H+ (R04566, EC 1.1.1.100). Catalysed by 3-oxoacyl-[acyl-carrier protein] reductase: RGR602_CH01228, nodG, RGR602_CH02990, RGR602_CH03785, fabG-4, RGR602_PC00333, RGR602_PC00889, RGR602_PC02030.
23) (3R)-3-Hydroxytetradecanoyl-[acyl-carrier protein] <=> trans-Tetradec-2-enoyl-[acp]. (3R)-3-Hydroxytetradecanoyl-[acyl-carrier protein] <=> trans-Tetradec-2-enoyl-[acp] + H2O (R04568, EC 4.2.1.59). Catalysed by 3-hydroxyacyl-[acyl-carrier protein] dehydratase / trans-2-decenoyl-[acyl-carrier protein] isomerase: fabA; 3-hydroxyacyl-[acyl-carrier-protein] dehydratase: fabZ-1, fabZ-2.
24) trans-Tetradec-2-enoyl-[acp] <=> Tetradecanoyl-[acp]. Tetradecanoyl-[acp] + NAD+ <=> trans-Tetradec-2-enoyl-[acp] + NADH + H+ (R04966, EC 1.3.1.9). Catalysed by enoyl-[acyl-carrier protein] reductase I: fabI-1, fabI-2. Alternatively: Tetradecanoyl-[acp] + NADP+ <=> trans-Tetradec-2-enoyl-[acp] + NADPH + H+ (R04967, EC 1.3.1.10). Catalysed by enoyl-[acyl-carrier protein] reductase I: fabI-1, fabI-2.
25) Tetradecanoyl-[acp] + Malonyl-[acyl-carrier protein] <=> 3-Oxohexadecanoyl-[acp]. Tetradecanoyl-[acp] + Malonyl-[acyl-carrier protein] <=> 3-Oxohexadecanoyl-[acp] + CO2 + Acyl-carrier protein (R04968, EC 2.3.1.179, 2.3.1.41). Catalysed by 3-oxoacyl-[acyl-carrier-protein] synthase I: fabB, RGR602_PC01407; 3-oxoacyl-[acyl-carrier-protein] synthase II: fabF-1, fabF-2, fabF-3, RGR602_CH02266.
26) 3-Oxohexadecanoyl-[acp] <=> (3R)-3-Hydroxypalmitoyl-[acyl-carrier protein]. (3R)-3-Hydroxypalmitoyl-[acyl-carrier protein] + NADP+ <=> 3-Oxohexadecanoyl-[acp] + NADPH + H+ (R04543, EC 1.1.1.100). Catalysed by 3-oxoacyl-[acyl-carrier protein] reductase: RGR602_CH01228, nodG, RGR602_CH02990, RGR602_CH03785, fabG-4, RGR602_PC00333, RGR602_PC00889, RGR602_PC02030.
27) (3R)-3-Hydroxypalmitoyl-[acyl-carrier protein] <=> trans-Hexadec-2-enoyl-[acp]. (3R)-3-Hydroxypalmitoyl-[acyl-carrier protein] <=> trans-Hexadec-2-enoyl-[acp] + H2O (R04544, EC 4.2.1.59). Catalysed by 3-hydroxyacyl-[acyl-carrier protein] dehydratase / trans-2-decenoyl-[acyl-carrier protein] isomerase: fabA; 3-hydroxyacyl-[acyl-carrier-protein] dehydratase: fabZ-1, fabZ-2.
28) trans-Hexadec-2-enoyl-[acp] <=> Hexadecanoyl-[acp]. Hexadecanoyl-[acp] + NAD+ <=> trans-Hexadec-2-enoyl-[acp] + NADH + H+ (R04969, EC 1.3.1.9). Catalysed by enoyl-[acyl-carrier protein] reductase I: fabI-1, fabI-2. Alternatively: Hexadecanoyl-[acp] + NADP+ <=> trans-Hexadec-2-enoyl-[acp] + NADPH + H+ (R04970, EC 1.3.1.10). Catalysed by enoyl-[acyl-carrier protein] reductase I: fabI-1, fabI-2.

## Reaction sequence 2 (genes listed for only part of it)
1) GTP <=> Formamidopyrimidine nucleoside triphosphate. GTP + H2O <=> Formamidopyrimidine nucleoside triphosphate (R00428, EC 3.5.4.16). Catalysed by GTP cyclohydrolase IA: folE (RGR602_CH02001).
2) Formamidopyrimidine nucleoside triphosphate <=> 2,5-Diaminopyrimidine nucleoside triphosphate. Formamidopyrimidine nucleoside triphosphate + H2O <=> 2,5-Diaminopyrimidine nucleoside triphosphate + Formate (R05046, EC 3.5.4.16). Catalysed by GTP cyclohydrolase IA: folE.
3) 2,5-Diaminopyrimidine nucleoside triphosphate <=> 2,5-Diamino-6-(5'-triphosphoryl-3',4'-trihydroxy-2'-oxopentyl)-amino-4-oxopyrimidine (R05048, EC 3.5.4.16). Catalysed by GTP cyclohydrolase IA: folE.
4) 2,5-Diamino-6-(5'-triphosphoryl-3',4'-trihydroxy-2'-oxopentyl)-amino-4-oxopyrimidine <=> 7,8-Dihydroneopterin 3'-triphosphate. 7,8-Dihydroneopterin 3'-triphosphate + H2O <=> 2,5-Diamino-6-(5'-triphosphoryl-3',4'-trihydroxy-2'-oxopentyl)-amino-4-oxopyrimidine (R04639, EC 3.5.4.16). Catalysed by GTP cyclohydrolase IA: folE.
5) 7,8-Dihydroneopterin 3'-triphosphate <=> Dihydroneopterin phosphate. Reaction R04638. No gene is listed for this step.
6) Dihydroneopterin phosphate <=> 7,8-Dihydroneopterin. Reaction R04621. No gene is listed for this step.
- Alternative to steps 5-6: 7,8-Dihydroneopterin 3'-triphosphate <=> 7,8-Dihydroneopterin. 7,8-Dihydroneopterin 3'-triphosphate + 3 H2O <=> 7,8-Dihydroneopterin + 3 Orthophosphate (R04620, EC 3.1.3.1). Catalysed by alkaline phosphatase D: RGR602_CH03835, RGR602_PC02166.
7) 7,8-Dihydroneopterin <=> 6-(Hydroxymethyl)-7,8-dihydropterin. 7,8-Dihydroneopterin <=> Glycolaldehyde + 6-(Hydroxymethyl)-7,8-dihydropterin (R03504, EC 4.1.2.25). Catalysed by 7,8-dihydroneopterin aldolase/epimerase/oxygenase: folB (RGR602_CH02124).
8) 6-(Hydroxymethyl)-7,8-dihydropterin <=> 6-Hydroxymethyl-7,8-dihydropterin diphosphate. ATP + 6-(Hydroxymethyl)-7,8-dihydropterin <=> AMP + 6-Hydroxymethyl-7,8-dihydropterin diphosphate (R03503, EC 2.7.6.3). Catalysed by 2-amino-4-hydroxy-6-hydroxymethyldihydropteridine diphosphokinase: folK (RGR602_CH02123).
9) From the product of step 7: 6-(Hydroxymethyl)-7,8-dihydropterin <=> Dihydropteroate. 6-(Hydroxymethyl)-7,8-dihydropterin + 4-Aminobenzoate <=> Dihydropteroate + H2O (R03066, EC 2.5.1.15). Catalysed by dihydropteroate synthase: folP (RGR602_CH02125).
10) From the product of step 8: 6-Hydroxymethyl-7,8-dihydropterin diphosphate <=> Dihydropteroate. 6-Hydroxymethyl-7,8-dihydropterin diphosphate + 4-Aminobenzoate <=> Diphosphate + Dihydropteroate (R03067, EC 2.5.1.15). Catalysed by dihydropteroate synthase: folP.
11) Dihydropteroate <=> Dihydrofolate. ATP + Dihydropteroate + L-Glutamate <=> ADP + Orthophosphate + Dihydrofolate (R02237, EC 6.3.2.12, 6.3.2.17). Catalysed by dihydrofolate synthase / folylpolyglutamate synthase: folC (RGR602_CH00022).
12) Dihydrofolate <=> Tetrahydrofolate. Tetrahydrofolate + NAD+ <=> Dihydrofolate + NADH + H+ (R00936, EC 1.5.1.3). Catalysed by dihydrofolate reductase: folA (RGR602_CH02448). Alternatively: Tetrahydrofolate + NADP+ <=> Dihydrofolate + NADPH + H+ (R00939, EC 1.5.1.3). Catalysed by dihydrofolate reductase: folA.

## Reaction sequence 3
1) beta-D-Glucose 6-phosphate <=> D-Glucono-1,5-lactone 6-phosphate. beta-D-Glucose 6-phosphate + NADP+ <=> D-Glucono-1,5-lactone 6-phosphate + NADPH + H+ (R02736, EC 1.1.1.363, 1.1.1.49). Catalysed by glucose-6-phosphate 1-dehydrogenase: zwf-1 (RGR602_CH00762), zwf-2 (RGR602_CH01112). Alternatively: beta-D-Glucose 6-phosphate + NAD+ <=> D-Glucono-1,5-lactone 6-phosphate + NADH + H+ (R10907, EC 1.1.1.363). Catalysed by glucose-6-phosphate 1-dehydrogenase: zwf-1, zwf-2.
2) D-Glucono-1,5-lactone 6-phosphate <=> 6-Phospho-D-gluconate. D-Glucono-1,5-lactone 6-phosphate + H2O <=> 6-Phospho-D-gluconate (R02035, EC 3.1.1.31). Catalysed by 6-phosphogluconolactonase: pgl (RGR602_CH00761).
3) 6-Phospho-D-gluconate <=> D-Ribulose 5-phosphate. 6-Phospho-D-gluconate + NADP+ <=> D-Ribulose 5-phosphate + CO2 + NADPH + H+ (R01528, EC 1.1.1.44). Catalysed by 6-phosphogluconate dehydrogenase: gnd (RGR602_CH02259), RGR602_CH03391. Alternatively: 6-Phospho-D-gluconate + NAD+ <=> D-Ribulose 5-phosphate + CO2 + NADH + H+ (R10221, EC 1.1.1.343). Catalysed by 6-phosphogluconate dehydrogenase: gnd, RGR602_CH03391.
4) D-Ribulose 5-phosphate <=> D-Xylulose 5-phosphate (R01529, EC 5.1.3.1). Catalysed by ribulose-phosphate 3-epimerase: rpe (RGR602_CH02076), RGR602_PC00506, cbbE (RGR602_PC01551).
5) From the product of step 3: D-Ribulose 5-phosphate <=> D-Ribose 5-phosphate. D-Ribose 5-phosphate <=> D-Ribulose 5-phosphate (R01056, EC 5.3.1.6). Catalysed by ribose 5-phosphate isomerase A: rpiA (RGR602_CH02152).
6) D-Ribose 5-phosphate + D-Xylulose 5-phosphate <=> Sedoheptulose 7-phosphate + D-Glyceraldehyde 3-phosphate. Sedoheptulose 7-phosphate + D-Glyceraldehyde 3-phosphate <=> D-Ribose 5-phosphate + D-Xylulose 5-phosphate (R01641, EC 2.2.1.1). Catalysed by transketolase: cbbT-1 (RGR602_CH03398), RGR602_PA00069, RGR602_PC00230, RGR602_PC00231, cbbT-2 (RGR602_PC01556), RGR602_PC01824, RGR602_PC01825.
7) Sedoheptulose 7-phosphate + D-Glyceraldehyde 3-phosphate <=> D-Erythrose 4-phosphate + D-Fructose 6-phosphate (R08575, EC 2.2.1.2). Catalysed by transaldolase: tal (RGR602_CH03583).
8) D-Erythrose 4-phosphate + D-Xylulose 5-phosphate <=> D-Fructose 6-phosphate + D-Glyceraldehyde 3-phosphate. D-Fructose 6-phosphate + D-Glyceraldehyde 3-phosphate <=> D-Erythrose 4-phosphate + D-Xylulose 5-phosphate (R01067, EC 2.2.1.1). Catalysed by transketolase: cbbT-1, RGR602_PA00069, RGR602_PC00230, RGR602_PC00231, cbbT-2, RGR602_PC01824, RGR602_PC01825.
9) D-Fructose 6-phosphate <=> alpha-D-Glucose 6-phosphate. alpha-D-Glucose 6-phosphate <=> D-Fructose 6-phosphate (R13199, EC 5.3.1.9). Catalysed by glucose-6-phosphate isomerase: pgi (RGR602_CH00499).
10) alpha-D-Glucose 6-phosphate <=> beta-D-Glucose 6-phosphate (R02739, EC 5.3.1.9). Catalysed by glucose-6-phosphate isomerase: pgi.

## Reaction sequence 4
1) Acetyl-CoA + Oxaloacetate <=> Citrate. Citrate + CoA <=> Acetyl-CoA + H2O + Oxaloacetate (R00351, EC 2.3.3.1). Catalysed by citrate synthase: gltA-1 (RGR602_CH01818), RGR602_CH01979, citA (RGR602_CH01980), gltA-2 (RGR602_PB00370).
2) Citrate <=> Isocitrate. Citrate <=> cis-Aconitate + H2O (R01325, EC 4.2.1.3). Catalysed by aconitate hydratase: acnA (RGR602_CH03859). Then: Isocitrate <=> cis-Aconitate + H2O (R01900, EC 4.2.1.3). Catalysed by aconitate hydratase: acnA. Alternatively: Citrate <=> Isocitrate (R01324, EC 4.2.1.3). Catalysed by aconitate hydratase: acnA.
3) Isocitrate <=> 2-Oxoglutarate. Isocitrate + NADP+ <=> Oxalosuccinate + NADPH + H+ (R01899, EC 1.1.1.42). Catalysed by isocitrate dehydrogenase: icd (RGR602_CH02108). Then: Oxalosuccinate <=> 2-Oxoglutarate + CO2 (R00268, EC 1.1.1.42). Catalysed by isocitrate dehydrogenase: icd. Alternatively: Isocitrate + NADP+ <=> 2-Oxoglutarate + CO2 + NADPH + H+ (R00267, EC 1.1.1.42). Catalysed by isocitrate dehydrogenase: icd.
4) 2-Oxoglutarate + Enzyme N6-(lipoyl)lysine => [Dihydrolipoyllysine-residue succinyltransferase] S-succinyldihydrolipoyllysine. 2-Oxoglutarate + Thiamin diphosphate <=> 3-Carboxy-1-hydroxypropyl-ThPP + CO2 (R00621, EC 1.2.4.2). Catalysed by 2-oxoglutarate dehydrogenase E1 component: sucA (RGR602_CH03808). Then: 3-Carboxy-1-hydroxypropyl-ThPP + Enzyme N6-(lipoyl)lysine <=> [Dihydrolipoyllysine-residue succinyltransferase] S-succinyldihydrolipoyllysine + Thiamin diphosphate (R03316, EC 1.2.4.2). Catalysed by 2-oxoglutarate dehydrogenase E1 component: sucA. Alternatively: 2-Oxoglutarate + Enzyme N6-(lipoyl)lysine <=> [Dihydrolipoyllysine-residue succinyltransferase] S-succinyldihydrolipoyllysine + CO2 (R01700, EC 1.2.4.2). Catalysed by 2-oxoglutarate dehydrogenase E1 component: sucA.
5) [Dihydrolipoyllysine-residue succinyltransferase] S-succinyldihydrolipoyllysine => Succinyl-CoA + Enzyme N6-(dihydrolipoyl)lysine. Succinyl-CoA + Enzyme N6-(dihydrolipoyl)lysine <=> CoA + [Dihydrolipoyllysine-residue succinyltransferase] S-succinyldihydrolipoyllysine (R02570, EC 2.3.1.61). Catalysed by 2-oxoglutarate dehydrogenase E2 component (dihydrolipoamide succinyltransferase): sucB (RGR602_CH03806).
6) Enzyme N6-(dihydrolipoyl)lysine <=> Enzyme N6-(lipoyl)lysine. Enzyme N6-(dihydrolipoyl)lysine + NAD+ <=> Enzyme N6-(lipoyl)lysine + NADH + H+ (R07618, EC 1.8.1.4). Catalysed by dihydrolipoyl dehydrogenase: lpdA (RGR602_CH01832), RGR602_CH03803, lpdV (RGR602_PC01286).
7) Succinyl-CoA <=> Succinate. ATP + Succinate + CoA <=> ADP + Orthophosphate + Succinyl-CoA (R00405, EC 6.2.1.5). Catalysed by succinyl-CoA synthetase alpha subunit: sucD (RGR602_CH03809); succinyl-CoA synthetase beta subunit: sucC (RGR602_CH03810).
8) Succinate <=> Fumarate. Quinone + Succinate <=> Hydroquinone + Fumarate (R02164, EC 1.3.5.1). Catalysed by succinate dehydrogenase flavoprotein subunit: sdhA (RGR602_CH03815); succinate dehydrogenase iron-sulfur subunit: sdhB (RGR602_CH03814); succinate dehydrogenase cytochrome b subunit: sdhC (RGR602_CH03817); succinate dehydrogenase membrane anchor subunit: sdhD (RGR602_CH03816).
9) Fumarate <=> (S)-Malate. (S)-Malate <=> Fumarate + H2O (R01082, EC 4.2.1.2). Catalysed by fumarate hydratase, class I: fumA (RGR602_CH02157); fumarate hydratase, class II: fumC (RGR602_CH02155).
10) (S)-Malate <=> Oxaloacetate. (S)-Malate + NAD+ <=> Oxaloacetate + NADH + H+ (R00342, EC 1.1.1.37). Catalysed by malate dehydrogenase: mdh (RGR602_CH03811).

## Reaction sequence 5
1) Pyruvate <=> (S)-2-Acetolactate. (S)-2-Acetolactate + CO2 <=> 2 Pyruvate (R00226, EC 2.2.1.6). Catalysed by acetolactate synthase I/II/III large subunit: ilvI (RGR602_CH02438), RGR602_CH02529, RGR602_PC00080; acetolactate synthase I/III small subunit: ilvH (RGR602_CH02437).
2) (S)-2-Acetolactate <=> 3-Hydroxy-3-methyl-2-oxobutanoic acid (R05071, EC 1.1.1.86). Catalysed by ketol-acid reductoisomerase: ilvC (RGR602_CH02410).
3) 3-Hydroxy-3-methyl-2-oxobutanoic acid => (R)-2,3-Dihydroxy-3-methylbutanoate. (R)-2,3-Dihydroxy-3-methylbutanoate + NADP+ <=> 3-Hydroxy-3-methyl-2-oxobutanoic acid + NADPH + H+ (R04440, EC 1.1.1.86). Catalysed by ketol-acid reductoisomerase: ilvC.
- Alternative to steps 2-3: (S)-2-Acetolactate => (R)-2,3-Dihydroxy-3-methylbutanoate. (R)-2,3-Dihydroxy-3-methylbutanoate + NADP+ <=> (S)-2-Acetolactate + NADPH + H+ (R04439, EC 1.1.1.86). Catalysed by ketol-acid reductoisomerase: ilvC.
4) (R)-2,3-Dihydroxy-3-methylbutanoate <=> 3-Methyl-2-oxobutanoic acid. (R)-2,3-Dihydroxy-3-methylbutanoate <=> 3-Methyl-2-oxobutanoic acid + H2O (R04441, EC 4.2.1.9). Catalysed by dihydroxy-acid dehydratase: ilvD-1 (RGR602_CH01610).
5) 3-Methyl-2-oxobutanoic acid <=> L-Valine. L-Valine + 2-Oxoglutarate <=> 3-Methyl-2-oxobutanoic acid + L-Glutamate (R01214, EC 2.6.1.42). Catalysed by branched-chain amino acid aminotransferase: RGR602_CH01118, ilvE (RGR602_CH02639).
6) New starting compound: 2-Oxobutanoate <=> (S)-2-Aceto-2-hydroxybutanoate. Pyruvate + 2-Oxobutanoate <=> (S)-2-Aceto-2-hydroxybutanoate + CO2 (R08648, EC 2.2.1.6). Catalysed by acetolactate synthase I/II/III large subunit: ilvI, RGR602_CH02529, RGR602_PC00080; acetolactate synthase I/III small subunit: ilvH.
7) (S)-2-Aceto-2-hydroxybutanoate <=> (R)-3-Hydroxy-3-methyl-2-oxopentanoate (R05069, EC 1.1.1.86). Catalysed by ketol-acid reductoisomerase: ilvC.
8) (R)-3-Hydroxy-3-methyl-2-oxopentanoate => (R)-2,3-Dihydroxy-3-methylpentanoate. (R)-2,3-Dihydroxy-3-methylpentanoate + NADP+ <=> (R)-3-Hydroxy-3-methyl-2-oxopentanoate + NADPH + H+ (R05068, EC 1.1.1.86). Catalysed by ketol-acid reductoisomerase: ilvC.
9) (R)-2,3-Dihydroxy-3-methylpentanoate <=> (S)-3-Methyl-2-oxopentanoic acid. (R)-2,3-Dihydroxy-3-methylpentanoate <=> (S)-3-Methyl-2-oxopentanoic acid + H2O (R05070, EC 4.2.1.9). Catalysed by dihydroxy-acid dehydratase: ilvD-1.
10) (S)-3-Methyl-2-oxopentanoic acid <=> L-Isoleucine. L-Isoleucine + 2-Oxoglutarate <=> (S)-3-Methyl-2-oxopentanoic acid + L-Glutamate (R02199, EC 2.6.1.42). Catalysed by branched-chain amino acid aminotransferase: RGR602_CH01118, ilvE.

## Reaction sequence 6
1) 5-Phospho-alpha-D-ribose 1-diphosphate + L-Glutamine <=> 5-Phosphoribosylamine. 5-Phosphoribosylamine + Diphosphate + L-Glutamate <=> L-Glutamine + 5-Phospho-alpha-D-ribose 1-diphosphate + H2O (R01072, EC 2.4.2.14). Catalysed by amidophosphoribosyltransferase: purF (RGR602_CH01324).
2) 5-Phosphoribosylamine <=> 5'-Phosphoribosylglycinamide. ATP + 5-Phosphoribosylamine + Glycine <=> ADP + Orthophosphate + 5'-Phosphoribosylglycinamide (R04144, EC 6.3.4.13). Catalysed by phosphoribosylamine---glycine ligase: purD (RGR602_CH00947).
3) 5'-Phosphoribosylglycinamide <=> 5'-Phosphoribosyl-N-formylglycinamide. 10-Formyltetrahydrofolate + 5'-Phosphoribosylglycinamide <=> Tetrahydrofolate + 5'-Phosphoribosyl-N-formylglycinamide (R04325, EC 2.1.2.2). Catalysed by phosphoribosylglycinamide formyltransferase 1: purN (RGR602_CH01373).
4) 5'-Phosphoribosyl-N-formylglycinamide <=> 2-(Formamido)-N1-(5'-phosphoribosyl)acetamidine. ATP + 5'-Phosphoribosyl-N-formylglycinamide + L-Glutamine + H2O <=> ADP + Orthophosphate + 2-(Formamido)-N1-(5'-phosphoribosyl)acetamidine + L-Glutamate (R04463, EC 6.3.5.3). Catalysed by phosphoribosylformylglycinamidine synthase subunit PurS: purS (RGR602_CH02084); phosphoribosylformylglycinamidine synthase subunit PurQ / glutaminase: purQ (RGR602_CH02085); phosphoribosylformylglycinamidine synthase subunit PurL: purL (RGR602_CH02090).
5) 2-(Formamido)-N1-(5'-phosphoribosyl)acetamidine <=> Aminoimidazole ribotide. ATP + 2-(Formamido)-N1-(5'-phosphoribosyl)acetamidine <=> ADP + Orthophosphate + Aminoimidazole ribotide (R04208, EC 6.3.3.1). Catalysed by phosphoribosylformylglycinamidine cyclo-ligase: purM (RGR602_CH01374).
6) Aminoimidazole ribotide <=> 5-Carboxyamino-1-(5-phospho-D-ribosyl)imidazole. ATP + Aminoimidazole ribotide + HCO3- <=> ADP + Orthophosphate + 5-Carboxyamino-1-(5-phospho-D-ribosyl)imidazole (R07404, EC 6.3.4.18). Catalysed by 5-(carboxyamino)imidazole ribonucleotide synthase: purK (RGR602_CH03426).
7) 5-Carboxyamino-1-(5-phospho-D-ribosyl)imidazole <=> 1-(5-Phospho-D-ribosyl)-5-amino-4-imidazolecarboxylate (R07405, EC 5.4.99.18). Catalysed by 5-(carboxyamino)imidazole ribonucleotide mutase: purE (RGR602_CH03425).
8) 1-(5-Phospho-D-ribosyl)-5-amino-4-imidazolecarboxylate <=> 1-(5'-Phosphoribosyl)-5-amino-4-(N-succinocarboxamide)-imidazole. ATP + 1-(5-Phospho-D-ribosyl)-5-amino-4-imidazolecarboxylate + L-Aspartate <=> ADP + Orthophosphate + 1-(5'-Phosphoribosyl)-5-amino-4-(N-succinocarboxamide)-imidazole (R04591, EC 6.3.2.6). Catalysed by phosphoribosylaminoimidazole-succinocarboxamide synthase: purC-1 (RGR602_CH02083), purC-2 (RGR602_CH03260).
9) 1-(5'-Phosphoribosyl)-5-amino-4-(N-succinocarboxamide)-imidazole <=> 1-(5'-Phosphoribosyl)-5-amino-4-imidazolecarboxamide. 1-(5'-Phosphoribosyl)-5-amino-4-(N-succinocarboxamide)-imidazole <=> Fumarate + 1-(5'-Phosphoribosyl)-5-amino-4-imidazolecarboxamide (R04559, EC 4.3.2.2). Catalysed by adenylosuccinate lyase: purB (RGR602_CH02078).
10) 1-(5'-Phosphoribosyl)-5-amino-4-imidazolecarboxamide <=> 1-(5'-Phosphoribosyl)-5-formamido-4-imidazolecarboxamide. 10-Formyltetrahydrofolate + 1-(5'-Phosphoribosyl)-5-amino-4-imidazolecarboxamide <=> Tetrahydrofolate + 1-(5'-Phosphoribosyl)-5-formamido-4-imidazolecarboxamide (R04560, EC 2.1.2.3). Catalysed by phosphoribosylaminoimidazolecarboxamide formyltransferase / IMP cyclohydrolase: purH (RGR602_CH04031).
11) 1-(5'-Phosphoribosyl)-5-formamido-4-imidazolecarboxamide <=> IMP. IMP + H2O <=> 1-(5'-Phosphoribosyl)-5-formamido-4-imidazolecarboxamide (R01127, EC 3.5.4.10). Catalysed by phosphoribosylaminoimidazolecarboxamide formyltransferase / IMP cyclohydrolase: purH.

## Reaction sequence 7
1) Uroporphyrinogen III <=> Precorrin 2. 2 S-Adenosyl-L-methionine + Uroporphyrinogen III <=> 2 S-Adenosyl-L-homocysteine + Precorrin 2 (R03194, EC 2.1.1.107). Catalysed by uroporphyrin-III C-methyltransferase / precorrin-2 dehydrogenase / sirohydrochlorin ferrochelatase: cysG-1 (RGR602_CH01850), cysG-2 (RGR602_PC01454); uroporphyrin-III C-methyltransferase: cobA (RGR602_CH02272).
2) Precorrin 2 <=> Precorrin 3A. S-Adenosyl-L-methionine + Precorrin 2 <=> S-Adenosyl-L-homocysteine + Precorrin 3A + H+ (R03948, EC 2.1.1.130). Catalysed by precorrin-2/cobalt-factor-2 C20-methyltransferase: cobI (RGR602_PC01214).
3) Precorrin 3A <=> Precorrin 3B. Precorrin 3A + Oxygen + NADH + H+ <=> Precorrin 3B + NAD+ + H2O (R05217, EC 1.14.13.83). Catalysed by precorrin-3B synthase: cobG (RGR602_PC01216).
4) Precorrin 3B <=> Precorrin 4. S-Adenosyl-L-methionine + Precorrin 3B <=> S-Adenosyl-L-homocysteine + Precorrin 4 (R05180, EC 2.1.1.131). Catalysed by precorrin-3B C17-methyltransferase / cobalt-factor III methyltransferase: cobJ (RGR602_PC01213).
5) Precorrin 4 <=> Precorrin 5. S-Adenosyl-L-methionine + Precorrin 4 <=> S-Adenosyl-L-homocysteine + Precorrin 5 (R05181, EC 2.1.1.133). Catalysed by precorrin-4/cobalt-precorrin-4 C11-methyltransferase: cobM (RGR602_PC01210).
6) Precorrin 5 <=> Precorrin 6X. Precorrin 6X + Acetate + S-Adenosyl-L-homocysteine <=> Precorrin 5 + S-Adenosyl-L-methionine + H2O (R05219, EC 2.1.1.152). Catalysed by precorrin-6A synthase: cobF (RGR602_PC01217).
7) Precorrin 6X <=> Precorrin 6Y. Precorrin 6Y + NADP+ <=> Precorrin 6X + NADPH + H+ (R05150, EC 1.3.1.54). Catalysed by precorrin-6A/cobalt-precorrin-6A reductase: cobK (RGR602_PC01212).
8) Precorrin 6Y <=> Precorrin 8X. 2 S-Adenosyl-L-methionine + Precorrin 6Y <=> 2 S-Adenosyl-L-homocysteine + Precorrin 8X + CO2 (R05149, EC 2.1.1.132). Catalysed by precorrin-6B C5,15-methyltransferase / cobalt-precorrin-6B C5,C15-methyltransferase: cobL (RGR602_PC01211).
9) Precorrin 8X <=> Hydrogenobyrinate (R05177, EC 5.4.99.61). Catalysed by precorrin-8X/cobalt-precorrin-8 methylmutase: cobH (RGR602_PC01215).
10) Hydrogenobyrinate <=> Hydrogenobyrinate a,c diamide. Hydrogenobyrinate + 2 L-Glutamine + 2 ATP + 2 H2O <=> Hydrogenobyrinate a,c diamide + 2 Orthophosphate + 2 L-Glutamate + 2 ADP (R05224, EC 6.3.5.9). Catalysed by cobyrinic acid a,c-diamide synthase: cobB (RGR602_CH02271).
11) Hydrogenobyrinate a,c diamide <=> Cob(II)yrinate a,c diamide. Hydrogenobyrinate a,c diamide + Cobalt ion + ATP + H2O <=> Cob(II)yrinate a,c diamide + Orthophosphate + ADP + H+ (R05227, EC 6.6.1.2). Catalysed by cobaltochelatase CobN: cobN (RGR602_CH02277); cobaltochelatase CobS: cobS-1 (RGR602_CH03741); cobaltochelatase CobT: cobT-1 (RGR602_CH03740).

## Reaction sequence 8
1) 5-Phospho-alpha-D-ribose 1-diphosphate <=> 1-(5-Phospho-D-ribosyl)-ATP. 1-(5-Phospho-D-ribosyl)-ATP + Diphosphate <=> ATP + 5-Phospho-alpha-D-ribose 1-diphosphate (R01071, EC 2.4.2.17). Catalysed by ATP phosphoribosyltransferase: hisG (RGR602_CH00878); ATP phosphoribosyltransferase regulatory subunit: hisZ (RGR602_CH00877).
2) 1-(5-Phospho-D-ribosyl)-ATP <=> Phosphoribosyl-AMP. 1-(5-Phospho-D-ribosyl)-ATP + H2O <=> Phosphoribosyl-AMP + Diphosphate (R04035, EC 3.6.1.31). Catalysed by phosphoribosyl-ATP pyrophosphohydrolase: hisE (RGR602_CH00042).
3) Phosphoribosyl-AMP <=> 5-(5-Phospho-D-ribosylaminoformimino)-1-(5-phosphoribosyl)-imidazole-4-carboxamide. Phosphoribosyl-AMP + H2O <=> 5-(5-Phospho-D-ribosylaminoformimino)-1-(5-phosphoribosyl)-imidazole-4-carboxamide (R04037, EC 3.5.4.19). Catalysed by phosphoribosyl-AMP cyclohydrolase: hisI (RGR602_CH02002).
4) 5-(5-Phospho-D-ribosylaminoformimino)-1-(5-phosphoribosyl)-imidazole-4-carboxamide <=> N-(5'-Phospho-D-1'-ribulosylformimino)-5-amino-1-(5''-phospho-D-ribosyl)-4-imidazolecarboxamide (R04640, EC 5.3.1.16). Catalysed by phosphoribosylformimino-5-aminoimidazole carboxamide ribotide isomerase: hisA (RGR602_CH00044), RGR602_PC01572.
5) N-(5'-Phospho-D-1'-ribulosylformimino)-5-amino-1-(5''-phospho-D-ribosyl)-4-imidazolecarboxamide <=> D-erythro-1-(Imidazol-4-yl)glycerol 3-phosphate. N-(5'-Phospho-D-1'-ribulosylformimino)-5-amino-1-(5''-phospho-D-ribosyl)-4-imidazolecarboxamide + L-Glutamine <=> D-erythro-1-(Imidazol-4-yl)glycerol 3-phosphate + 1-(5'-Phosphoribosyl)-5-amino-4-imidazolecarboxamide + L-Glutamate (R04558, EC 4.3.2.10). Catalysed by imidazole glycerol-phosphate synthase subunit HisF: hisF (RGR602_CH00043); imidazole glycerol-phosphate synthase subunit HisH: hisH (RGR602_CH00045).
6) D-erythro-1-(Imidazol-4-yl)glycerol 3-phosphate <=> 3-(Imidazol-4-yl)-2-oxopropyl phosphate. D-erythro-1-(Imidazol-4-yl)glycerol 3-phosphate <=> 3-(Imidazol-4-yl)-2-oxopropyl phosphate + H2O (R03457, EC 4.2.1.19). Catalysed by imidazoleglycerol-phosphate dehydratase: hisB (RGR602_CH00047).

The pathway described above: Metabolic pathways - Rhizobium gallicum bv. gallicum
KEGG pathway rga01100
Class: Pathway map
